BmicrotiRI (maureencarey/paradigm): Membrane Lipid Metabolism
Organism: an organism or community that the file does not name
5 reactions and 3 genes.
The model file names no subsystems; reactions are grouped by the subsystem or pathway that their identifiers have in BiGG, VMH, KEGG or MetaCyc, so a group may be only a fragment of its pathway.

reaction | equation | compartment | EC | gene rule | PMID
ACOATA: Acetyl-CoA ACP transacylase | Acyl carrier protein + Acetyl-CoA => Acetyl-ACP + CoA | cytosol | 2.3.1.179, 2.3.1.38, 2.3.1.180, 2.3.1.41, 2.3.1.86, 2.3.1.85, 2.3.1.- | BMR1_03g00127-t32_1-p1 | -
KAS16: 3-hydroxy-myristoyl-ACP synthesis | Dodecanoyl-ACP (n-C12:0ACP) + 2 H+ + Malonyl-[acyl-carrier protein] + NADPH => (R)-3-Hydroxytetradecanoyl-[acyl-carrier protein] + Acyl carrier protein + CO2 + NADP+ | cytosol | - | BmR1_04g06415-t32_1-p1 | -
MCOATA: Malonyl-CoA-ACP transacylase | Acyl carrier protein + Malonyl CoA C24H33N7O19P3S => CoA + Malonyl-[acyl-carrier protein] | cytosol | 2.3.1.39, 2.3.1.86, 2.3.1.85, 2.3.1.-, 2.3.1.0 | BMR1_03g00127-t32_1-p1 | -
ACACT1r: Acetyl-CoA C-acetyltransferase | 2 Acetyl-CoA => Acetoacetyl-CoA + CoA | cytosol | 2.3.1.9 | BMR1_03g04465-t32_1-p1 | -
KAT1: 3-ketoacyl-CoA thiolase | Acetoacetyl-CoA + CoA => 2 Acetyl-CoA | cytosol | 2.3.1.9 | BMR1_03g04465-t32_1-p1 | -